# De Novo Triacylglycerol Biosynthesis TG(21:0/i-19:0/i-22:0) (SMP0102436, PW103476)

Organism: Mus musculus
Category: Metabolic

## Description
A triglyceride (TG, triacylglycerol, TAG, or triacylglyceride) is an ester derived from glycerol and three fatty acids. Triglycerides are the main constituents of body fat in humans and other animals, as well as vegetable fat. They are also present in the blood to enable the bidirectional transference of adipose fat and blood glucose from the liver, and are a major component of human skin oils (Wikipedia). De novo biosynthesis of triglycerides is also known as the phosphatidic acid pathway, and it is mainly associated with the liver and adipose tissue. All membrane-localized enzymes are coloured dark green in the image. First, dihydroxyacetone phosphate (or glycerone phosphate) from glycolysis is used by the cytosolic enzyme glycerol-3-phosphate dehydrogenase [NAD(+)] to synthesize sn-glycerol 3-phosphate. Second, the mitochondrial outer membrane enzyme glycerol-3-phosphate acyltransferase esterifies an acyl-group to the sn-1 position of sn-glycerol 3-phosphate to form 1-acyl-sn-glycerol 3-phosphate (lysophosphatidic acid or LPA). The next three steps are localized to the endoplasmic reticulum membrane. The enzyme 1-acyl-sn-glycerol-3-phosphate acyltransferase converts LPA into phosphatidic acid (1,2-diacyl-sn-glycerol 3-phosphate) by esterifying an acyl-group to the sn-2 position of the glycerol backbone. Next, magnesium-dependent phosphatidate phosphatase catalyzes the conversion of phosphatidic acid into diacylglycerol. Last, the enzyme diacylglycerol O-acyltransferase synthesizes triacylglycerol from diacylglycerol and a fatty acyl-CoA.

## Reactions and transport
1. NADH + Dihydroxyacetone phosphate + Hydrogen Ion => NAD + Glycerol 3-phosphate; enzyme: Glycerol-3-phosphate dehydrogenase [NAD(+)], cytoplasmic (Gpd1)
2. Heneicosanoyl-CoA + Glycerol 3-phosphate => Coenzyme A + LPA(21:0/0:0); enzyme: Glycerol-3-phosphate acyltransferase 1, mitochondrial (Gpam)
3. Transport: LPA(21:0/0:0) [Mitochondrial Outer Membrane] => LPA(21:0/0:0) [Endoplasmic Reticulum Membrane]
4. LPA(21:0/0:0) + Isononadecanoyl-CoA => Coenzyme A + PA(21:0/i-19:0); enzyme: 1-acyl-sn-glycerol-3-phosphate acyltransferase beta (Agpat2)
5. Water + PA(21:0/i-19:0) => DG(21:0/i-19:0/0:0) + Phosphate; enzyme: Phosphatidate phosphatase LPIN1 (Lpin1)
6. DG(21:0/i-19:0/0:0) + Isodocosanoyl-CoA => Coenzyme A + TG(21:0/i-19:0/i-22:0); enzyme: Diacylglycerol O-acyltransferase 1 (Dgat1)

## Linked pathways
Glycolysis via Dihydroxyacetone phosphate

## Proteins
Diacylglycerol O-acyltransferase 1 (Dgat1, Q9Z2A7); Glycerol-3-phosphate acyltransferase 1, mitochondrial (Gpam, Q61586); Phosphatidate phosphatase LPIN1 (Lpin1, Q91ZP3); 1-acyl-sn-glycerol-3-phosphate acyltransferase beta (Agpat2, Q8K3K7); Glycerol-3-phosphate dehydrogenase [NAD(+)], cytoplasmic (Gpd1, P13707)

## Metabolites
Coenzyme A; DG(21:0/i-19:0/0:0); Dihydroxyacetone phosphate; Glycerol 3-phosphate; Heneicosanoyl-CoA; Hydrogen Ion; Isodocosanoyl-CoA; Isononadecanoyl-CoA; LPA(21:0/0:0); NAD; NADH; PA(21:0/i-19:0); Phosphate; TG(21:0/i-19:0/i-22:0); Water